Ubiquinone and other terpenoid-quinone biosynthesis in Lachnoclostridium nov ERR171262
Subsystem of AGORA2 Lachnoclostridium nov ERR171262, a genome-scale metabolic model of Lachnoclostridium nov ERR171262, version 2.01. It holds 13 reactions and 1 gene.
Reactions are grouped by the subsystem they have in other AGORA2 strains.

1. Chorismate pyruvate lyase, EC 4.1.3.40
   chorismate -> 4-hydroxybenzoate + Pyruvate  (cytoplasm)

2. Hydroxybenzoate octaprenyltransferase, EC 2.5.1.39
   4-hydroxybenzoate + all-trans-Octaprenyl diphosphate -> 3-Octaprenyl-4-hydroxybenzoate + Diphosphate  (cytoplasm)

3. Octaprenyl-hydroxybenzoate decarboxylase, EC 4.1.1.-
   3-Octaprenyl-4-hydroxybenzoate + H+ -> 2-Octaprenylphenol + CO2  (cytoplasm)
   Genes: ERR171262.contigs.RAST.CDS.3465

4. 2-Octaprenylphenol hydroxylase (anaerobic)
   2-Octaprenylphenol + 2 ATP + 3 H2O + NAD+ -> 2-Octaprenyl-6-hydroxyphenol + 2 ADP + 3 H+ + NADH + 2 phosphate  (cytoplasm)

5. 2-octaprenyl-6-hydroxyphenol methylase, EC 2.1.1.222, 2.1.1.64
   2-Octaprenyl-6-hydroxyphenol + S-Adenosyl-L-methionine -> 2-Octaprenyl-6-methoxyphenol + S-Adenosyl-L-homocysteine + H+  (cytoplasm)

6. 2-octaprenyl-6-methoxyphenol hydroxylase (anaerobic), EC 1.14.13.-
   2-Octaprenyl-6-methoxyphenol + 2 ATP + 3 H2O + NAD+ -> 2-Octaprenyl-6-methoxy-1,4-benzoquinol + 2 ADP + 3 H+ + NADH + 2 phosphate  (cytoplasm)

7. 2-Octaprenyl-6-methoxy-benzoquinol methylase, EC 2.1.1.201
   2-Octaprenyl-6-methoxy-1,4-benzoquinol + S-Adenosyl-L-methionine -> 2-Octaprenyl-3-methyl-6-methoxy- 1,4-benzoquinol + S-Adenosyl-L-homocysteine + H+  (cytoplasm)

8. 2-Octaprenyl-3-methyl-6-methoxy-1,4-benzoquinol hydroxylase (anaerobic), EC 1.14.13.-
   2-Octaprenyl-3-methyl-6-methoxy- 1,4-benzoquinol + 2 ATP + 3 H2O + NAD+ -> 2-Octaprenyl-3-methyl-5-hydroxy-6-methoxy-1,4-benzoquinol + 2 ADP + 3 H+ + NADH + 2 phosphate  (cytoplasm)

9. 3-Dimethylubiquinonol 3-methyltransferase, EC 2.1.1.64
   2-Octaprenyl-3-methyl-5-hydroxy-6-methoxy-1,4-benzoquinol + S-Adenosyl-L-methionine -> S-Adenosyl-L-homocysteine + H+ + Ubiquinol-8  (cytoplasm)

10. S-adenosylmethione:2-demthylmenaquinone methyltransferase (menaquinone 7), reversed, EC 2.1.1.163
   S-Adenosyl-L-homocysteine + H+ + Menaquinone 7 -> 2-Demethylmenaquinone 7 + S-Adenosyl-L-methionine  (cytoplasm)

11. 1,4-dihydroxy-2-naphthoate polyprenyltransferase, EC 2.5.1.74
   2-Demethylmenaquinone 7 + CO2 + NADH + Diphosphate -> 1,4-Dihydroxy-2-naphthoate + all-trans-Heptaprenyl diphosphate + NAD+  (cytoplasm)

12. 1,4-dihydroxy-2-naphthoate octaprenyltransferase, EC 2.5.1.74
   1,4-Dihydroxy-2-naphthoate + H+ + all-trans-Octaprenyl diphosphate -> 2-Demethylmenaquinol 8 + CO2 + Diphosphate  (cytoplasm)

13. S-adenosylmethione:2-demthylmenaquinole methyltransferase (menaquinone 8), EC 2.1.1.163
   2-Demethylmenaquinol 8 + S-Adenosyl-L-methionine -> S-Adenosyl-L-homocysteine + H+ + Menaquinol 8  (cytoplasm)